Organism: Mus musculus
Category: Metabolic
Propagated by homology from PW038962

Steps:
1. NADH + Dihydroxyacetone phosphate + Hydrogen Ion => NAD + Glycerol 3-phosphate; catalyst: Glycerol-3-phosphate dehydrogenase [NAD(+)], cytoplasmic (Gpd1)
2. Anteisoheneicosanoyl-CoA + Glycerol 3-phosphate => Coenzyme A + LPA(a-21:0/0:0); catalyst: Glycerol-3-phosphate acyltransferase 1, mitochondrial (Gpam)
3. Transport: LPA(a-21:0/0:0) [Mitochondrial Outer Membrane] => LPA(a-21:0/0:0) [Endoplasmic Reticulum Membrane]
4. Heptadecanoyl-CoA + LPA(a-21:0/0:0) => Coenzyme A + PA(a-21:0/17:0); catalyst: 1-acyl-sn-glycerol-3-phosphate acyltransferase beta (Agpat2)
5. Water + PA(a-21:0/17:0) => DG(a-21:0/17:0/0:0) + Phosphate; catalyst: Phosphatidate phosphatase LPIN1 (Lpin1)
6. DG(a-21:0/17:0/0:0) + Isotetradecanoyl-CoA => Coenzyme A + TG(a-21:0/17:0/i-14:0); catalyst: Diacylglycerol O-acyltransferase 1 (Dgat1)

Linked pathways:
Glycolysis via Dihydroxyacetone phosphate

Proteins:
Diacylglycerol O-acyltransferase 1 (Dgat1, Q9Z2A7); Glycerol-3-phosphate acyltransferase 1, mitochondrial (Gpam, Q61586); Phosphatidate phosphatase LPIN1 (Lpin1, Q91ZP3); 1-acyl-sn-glycerol-3-phosphate acyltransferase beta (Agpat2, Q8K3K7); Glycerol-3-phosphate dehydrogenase [NAD(+)], cytoplasmic (Gpd1, P13707)

Metabolites:
Anteisoheneicosanoyl-CoA; Coenzyme A; DG(a-21:0/17:0/0:0); Dihydroxyacetone phosphate; Glycerol 3-phosphate; Heptadecanoyl-CoA; Hydrogen Ion; Isotetradecanoyl-CoA; LPA(a-21:0/0:0); NAD; NADH; PA(a-21:0/17:0); Phosphate; TG(a-21:0/17:0/i-14:0); Water

Description:
A triglyceride (TG, triacylglycerol, TAG, or triacylglyceride) is an ester derived from glycerol and three fatty acids. Triglycerides are the main constituents of body fat in humans and other animals, as well as vegetable fat. They are also present in the blood to enable the bidirectional transference of adipose fat and blood glucose from the liver, and are a major component of human skin oils (Wikipedia). De novo biosynthesis of triglycerides is also known as the phosphatidic acid pathway, and it is mainly associated with the liver and adipose tissue. All membrane-localized enzymes are coloured dark green in the image. First, dihydroxyacetone phosphate (or glycerone phosphate) from glycolysis is used by the cytosolic enzyme glycerol-3-phosphate dehydrogenase [NAD(+)] to synthesize sn-glycerol 3-phosphate. Second, the mitochondrial outer membrane enzyme glycerol-3-phosphate acyltransferase esterifies an acyl-group to the sn-1 position of sn-glycerol 3-phosphate to form 1-acyl-sn-glycerol 3-phosphate (lysophosphatidic acid or LPA). The next three steps are localized to the endoplasmic reticulum membrane. The enzyme 1-acyl-sn-glycerol-3-phosphate acyltransferase converts LPA into phosphatidic acid (1,2-diacyl-sn-glycerol 3-phosphate) by esterifying an acyl-group to the sn-2 position of the glycerol backbone. Next, magnesium-dependent phosphatidate phosphatase catalyzes the conversion of phosphatidic acid into diacylglycerol. Last, the enzyme diacylglycerol O-acyltransferase synthesizes triacylglycerol from diacylglycerol and a fatty acyl-CoA.

References:
PMID 8944226

Pathway: De Novo Triacylglycerol Biosynthesis TG(a-21:0/17:0/i-14:0) (SMP0103168, PW104208)